peptidoglycan maturation (meso-diaminopimelate containing) in Isoalcanivorax pacificus
Subsystem of Alcanivorax-pacificus (paromita98/RECONSTRUCTION-OF-GENOME-SCALE-METABOLIC-MODEL), a genome-scale metabolic model of Isoalcanivorax pacificus. It holds 10 reactions and 3 genes.

reaction | equation | compartment | EC | gene rule | PMID
murein D,D-carboxypeptidase (murein5p5p) (periplasm) | H2O + two linked disacharide pentapeptide murein units (uncrosslinked, middle of chain) ⇌ D-Alanine + two linked disacharide pentapeptide and tetrapeptide murein units (uncrosslinked, middle of chain) | cytosol | 3.4.16.4 | NZ_CP004387_1_1015783_1017411 or NZ_CP004387_1_3101173_3102966 or NZ_CP004387_1_348488_346050 | -
murein D,D-carboxypeptidase (murein5px4p) (periplasm) | D-Alanine + two disacharide linked murein units, tetrapeptide corsslinked tetrapeptide (A2pm->D-ala) (middle of chain) → H2O + two disacharide linked murein units, pentapeptide crosslinked tetrapeptide (A2pm->D-ala) (middle of chain) | cytosol | 3.4.16.4 | NZ_CP004387_1_1015783_1017411 or NZ_CP004387_1_3101173_3102966 or NZ_CP004387_1_348488_346050 | -
murein L,D-carboxypeptidase (murein5px4p) (periplasm) | H2O + two disacharide linked murein units, pentapeptide crosslinked tetrapeptide (A2pm->D-ala) (middle of chain) ⇌ Ala-Ala + two disacharide linked murein units, tripeptide crosslinked tetrapeptide (A2pm->D-ala) (middle of chain) | cytosol | 3.4.17.13 | - | -
murein L,D-carboxypeptidase (murein5p5p) (periplasm) | H2O + two linked disacharide pentapeptide murein units (uncrosslinked, middle of chain) ⇌ Ala-Ala + two linked disacharide pentapeptide and tripeptide murein units (uncrosslinked, middle of chain) | cytosol | 3.4.17.13 | - | -
murein D,D-carboxypeptidase (murein5p3p) (periplasm) | H2O + two linked disacharide pentapeptide and tripeptide murein units (uncrosslinked, middle of chain) ⇌ D-Alanine + two linked disacharide tetrapeptide and tripeptide murein units (uncrosslinked, middle of chain) | cytosol | 3.4.16.4 | NZ_CP004387_1_1015783_1017411 or NZ_CP004387_1_3101173_3102966 or NZ_CP004387_1_348488_346050 | -
murein D,D-carboxypeptidase (murein5px4px4p) (periplasm) | D-Alanine + three disacharide linked murein units (tetrapeptide crosslinked tetrapeptide (A2pm->D-ala) & tetrapeptide corsslinked tetrapeptide (A2pm->D-ala)) (middle of chain) → H2O + three disacharide linked murein units (pentapeptide crosslinked tetrapeptide (A2pm->D-ala) tetrapeptide corsslinked tetrapeptide (A2pm->D-ala)) (middle of chain) | cytosol | 3.4.16.4 | NZ_CP004387_1_1015783_1017411 or NZ_CP004387_1_3101173_3102966 or NZ_CP004387_1_348488_346050 | -
murein D,D-carboxypeptidase (murein5p4p) (periplasm) | H2O + two linked disacharide pentapeptide and tetrapeptide murein units (uncrosslinked, middle of chain) ⇌ D-Alanine + two linked disacharide tetrapeptide murein units (uncrosslinked, middle of chain) | cytosol | 3.4.16.4 | NZ_CP004387_1_1015783_1017411 or NZ_CP004387_1_3101173_3102966 or NZ_CP004387_1_348488_346050 | -
murein L,D-carboxypeptidase (murein4p4p) (periplasm) | H2O + two linked disacharide tetrapeptide murein units (uncrosslinked, middle of chain) ⇌ D-Alanine + two linked disacharide tetrapeptide and tripeptide murein units (uncrosslinked, middle of chain) | cytosol | 3.4.17.13 | - | -
murein L,D-carboxypeptidase (murein4p3p) (periplasm) | H2O + two linked disacharide tetrapeptide and tripeptide murein units (uncrosslinked, middle of chain) ⇌ D-Alanine + two linked disacharide tripeptide murein units (uncrosslinked, middle of chain) | cytosol | 3.4.17.13 | - | -
murein L,D-carboxypeptidase (murein5px3p) (periplasm) | H2O + two disacharide linked murein units, pentapeptide corsslinked tripeptide (A2pm->A2pm) (middle of chain) → Ala-Ala + two disacharide linked murein units, tripeptide crosslinked tripeptide (A2pm->A2pm) (middle of chain) | cytosol | 3.4.17.13 | - | -

Genes: NZ_CP004387_1_1015783_1017411, NZ_CP004387_1_3101173_3102966, NZ_CP004387_1_348488_346050